A KEGG organism pathway
Organism: Vreelandella neptunia MSP3 (Prokaryotes > Bacteria > other Gammaproteobacteria > Vreelandella)
Genes are placed on KEGG's reference pathway by orthology. The organism may not use every step.
Only part of this genome's gene assignments is listed here.

Genes
ffs (QEN58_08220): signal recognition particle 4.5S RNA [K01983]
secA (QEN58_07405): preprotein translocase subunit SecA [K03070; EC 7.4.2.8]
secB (QEN58_00170): preprotein translocase subunit SecB [K03071]
secD (QEN58_03005): preprotein translocase subunit SecD [K03072]
secE (QEN58_00710): preprotein translocase subunit SecE [K03073]
secF (QEN58_03000): preprotein translocase subunit SecF [K03074]
secG (QEN58_01550): preprotein translocase subunit SecG [K03075]
secY (QEN58_00875): preprotein translocase subunit SecY [K03076]
lepB (QEN58_07725): signal peptidase I [K03100; EC 3.4.21.89]
lspA (QEN58_16345): signal peptidase II [K03101; EC 3.4.23.36]
ffh (QEN58_02160): signal recognition particle subunit SRP54 [K03106; EC 3.6.5.4]
ftsY (QEN58_02295): fused signal recognition particle receptor [K03110]
tatA (QEN58_15520): sec-independent protein translocase protein TatA [K03116]
tatB (QEN58_15525): sec-independent protein translocase protein TatB [K03117]
tatC (QEN58_15530): sec-independent protein translocase protein TatC [K03118]
yajC (QEN58_03010): preprotein translocase subunit YajC [K03210]
yidC (QEN58_19450): YidC/Oxa1 family membrane protein insertase [K03217]

Name of this pathway: Protein export - Vreelandella neptunia MSP3
KEGG pathway half03060
Class: Genetic Information Processing > Folding, sorting and degradation
